Amino sugar and nucleotide sugar metabolism in Flavonifractor plautii
Subsystem of KBase model GCF_001688625.2, a genome-scale metabolic model of Flavonifractor plautii. It holds 13 reactions and 17 genes.
The model file names no subsystems; reactions are grouped by the subsystem or pathway that their identifiers have in BiGG, VMH, KEGG or MetaCyc, so a group may be only a fragment of its pathway.

1. N-Acetylneuraminate pyruvate-lyase (N-acetyl-D-mannosamine-forming) (rxn01322_c0), EC 2.7.1.59, 4.1.3.3, 4.2.1.66
   Neu5Ac <=> Pyruvate + N-Acetyl-D-mannosamine  (cytosol)
   Genes: A4U99_RS08180

2. N-acetyl-D-glucosamine 2-epimerase (rxn00897_c0), EC 2.7.1.59, 5.1.3.8
   N-Acetyl-D-glucosamine <=> N-Acetyl-D-mannosamine  (cytosol)
   Genes: A4U99_RS08155

3. N-Acetyl-D-glucosamine-6-phosphate amidohydrolase (rxn01484_c0), EC 3.5.1.25
   H2O + N-Acetyl-D-glucosamine 6-phosphate <=> Acetate + D-Glucosamine phosphate  (cytosol)
   Genes: A4U99_RS01120 and A4U99_RS08190

4. D-glucosamine-6-phosphate aminohydrolase (ketol isomerizing) (rxn00552_c0), EC 3.5.99.6
   H2O + D-Glucosamine phosphate => NH3 + D-fructose-6-phosphate  (cytosol)
   Genes: (A4U99_RS01115 and A4U99_RS08185) or A4U99_RS12335

5. D-Glucosamine 1-phosphate 1,6-phosphomutase (rxn01485_c0), EC 5.4.2.10
   D-Glucosamine1-phosphate <=> D-Glucosamine phosphate  (cytosol)
   Genes: A4U99_RS09675 and A4U99_RS13695

6. UDP-N-acetylmuramate:NADP+ oxidoreductase (rxn02285_c0), EC 1.1.1.158, 1.3.1.98
   NADP + UDP-MurNAc <=> NADPH + H+ + UDP-N-acetylglucosamine enolpyruvate  (cytosol)
   Genes: A4U99_RS11330

7. Phosphoenolpyruvate:UDP-N-acetyl-D-glucosamine 1-carboxyvinyl-transferase (rxn00461_c0), EC 2.5.1.7
   UDP-N-acetylglucosamine + Phosphoenolpyruvate <=> Phosphate + UDP-N-acetylglucosamine enolpyruvate  (cytosol)
   Genes: A4U99_RS05690 and A4U99_RS13680

8. chitobiose N-acetylglucosaminohydrolase (rxn00016_c0), EC 3.2.1.52
   H2O + Chitobiose => 2 N-Acetyl-D-glucosamine  (cytosol)
   Genes: A4U99_RS15140

9. Acetyl-CoA:D-glucosamine-1-phosphate N-acetyltransferase (rxn03638_c0), EC 2.3.1.157
   Acetyl-CoA + D-Glucosamine1-phosphate => CoA + H+ + N-Acetyl-D-glucosamine1-phosphate  (cytosol)
   Genes: A4U99_RS14570 and A4U99_RS00320

10. UTP:N-acetyl-alpha-D-glucosamine-1-phosphate uridylyltransferase (rxn00293_c0), EC 2.7.7.23
   UTP + N-Acetyl-D-glucosamine1-phosphate <=> PPi + UDP-N-acetylglucosamine  (cytosol)
   Genes: A4U99_RS14570 and A4U99_RS00320

11. UDP-N-acetyl-D-glucosamine 2-epimerase (rxn00292_c0), EC 3.2.1.183, 5.1.3.14
   H2O + UDP-N-acetylglucosamine => UDP + N-Acetyl-D-mannosamine  (cytosol)
   Genes: A4U99_RS10480

12. UDP-N-acetyl-D-glucosamine 4-epimerase (rxn00295_c0), EC 5.1.3.2, 5.1.3.7
   UDP-N-acetylglucosamine <=> UDP-N-acetyl-D-galactosamine  (cytosol)
   Genes: A4U99_RS07750

13. UDP-N-acetyl-D-glucosamine 2-epimerase (rxn00297_c0), EC 5.1.3.14
   UDP-N-acetylglucosamine <=> UDP-N-acetyl-D-mannosamine  (cytosol)
   Genes: A4U99_RS10480

Genes: A4U99_RS08180, A4U99_RS10480, A4U99_RS07750, A4U99_RS01120, A4U99_RS08190, A4U99_RS01115, A4U99_RS08185, A4U99_RS12335, A4U99_RS11330, A4U99_RS05690, A4U99_RS13680, A4U99_RS15140, A4U99_RS14570, A4U99_RS00320, A4U99_RS08155, A4U99_RS09675, A4U99_RS13695